One subsystem of Lu2021-Genome scale metabolic models for yeast species of clade Pichiaceae (rpazuki/Organisms-Of-Interest), a genome-scale metabolic model of an organism or community that the file does not name: 14 reactions and 8 genes.

- D-glyceraldehyde + H+ + NADPH → glycerol + NADP(+) in the cytoplasm. alcohol dehydrogenase (glycerol, NADP) (EC 1.1.1.-, 1.1.1.21), encoded by YOR120W [Komagataella_pastoris@Seq_604] or YHR104W [Komagataella_pastoris@Seq_1696]. PMID 12210903.
- 2-methylbutanal + H+ + NADPH → 2-methylbutanol + NADP(+) in the cytoplasm. aldehyde dehydrogenase (2-methylbutanol, NADP) (EC 1.1.1.-, 1.1.1.2), encoded by YCR105W [Komagataella_pastoris@Seq_2162] or YCR105W [Komagataella_pastoris@Seq_2218] or YOR120W [Komagataella_pastoris@Seq_604] or YCR105W [Komagataella_pastoris@Seq_883]. PMID 12210903, 12423374.
- H+ + NADPH + phenylacetaldehyde → 2-phenylethanol + NADP(+) in the cytoplasm. aldehyde dehydrogenase (2-phenylethanol, NADP) (EC 1.1.1.2), encoded by YCR105W [Komagataella_pastoris@Seq_2162] or YCR105W [Komagataella_pastoris@Seq_2218] or YCR105W [Komagataella_pastoris@Seq_883]. PMID 11742541, 12423374.
- 3-methylbutanal + H+ + NADPH → isoamylol + NADP(+) in the cytoplasm. aldehyde dehydrogenase (isoamyl alcohol, NADP) (EC 1.1.1.2), encoded by YCR105W [Komagataella_pastoris@Seq_2162] or YCR105W [Komagataella_pastoris@Seq_2218] or YCR105W [Komagataella_pastoris@Seq_883]. PMID 11742541, 12423374.
- H+ + isobutyraldehyde + NADPH → isobutanol + NADP(+) in the cytoplasm. aldehyde dehydrogenase (isobutyl alcohol, NADP) (EC 1.1.1.2), encoded by YCR105W [Komagataella_pastoris@Seq_2162] or YCR105W [Komagataella_pastoris@Seq_2218] or YCR105W [Komagataella_pastoris@Seq_883]. PMID 11742541, 12423374.
- H+ + L-arabinose + NADPH → L-arabinitol + NADP(+) in the cytoplasm. arabinose reductase (EC 1.1.1.-, 1.1.1.21), encoded by YHR104W [Komagataella_pastoris@Seq_1696].
- D-glucitol + NAD → D-fructose + H+ + NADH in the cytoplasm. D-sorbitol dehydrogenase (D-fructose producing) (EC 1.1.1.14), encoded by YJR159W [Komagataella_pastoris@Seq_2263].
- H+ + methylglyoxal + NADPH → (S)-lactaldehyde + NADP(+) in the cytoplasm. L-lactaldehyde:NADP+ 1-oxidoreductase (EC 1.1.1.-, 1.1.1.21, 1.1.1.265, 1.1.1.283), encoded by YGL039W [Komagataella_pastoris@Seq_1116] or YGL039W [Komagataella_pastoris@Seq_1271] or YHR104W [Komagataella_pastoris@Seq_1696]. PMID 12722185.
- L-glucitol + NAD → H+ + L-sorbose + NADH in the cytoplasm. L-sorbitol dehydrogenase (L-sorbose-producing) (EC 1.1.1.14), encoded by YJR159W [Komagataella_pastoris@Seq_2263].
- D-ribulose 5-phosphate ⇌ D-xylulose 5-phosphate in the cytoplasm. ribulose 5-phosphate 3-epimerase (EC 5.1.3.1), encoded by YJL121C [Komagataella_pastoris@Seq_2126]. PMID 9032985.
- D-glucose 1-phosphate + H+ + UTP ⇌ diphosphate + UDP-D-glucose in the cytoplasm. UTP-glucose-1-phosphate uridylyltransferase (EC 2.7.7.9), encoded by YKL035W [Komagataella_pastoris@Seq_241]. PMID 7588797.
- D-xylose + H+ + NADPH → NADP(+) + xylitol in the cytoplasm. xylose reductase (EC 1.1.1.-, 1.1.1.21), encoded by YHR104W [Komagataella_pastoris@Seq_1696].
- NAD + xylitol → D-xylulose + H+ + NADH in the cytoplasm. xylitol dehydrogenase (D-xyulose-forming) (EC 1.1.1.9), encoded by YJR159W [Komagataella_pastoris@Seq_2263].
- ATP + D-xylulose → ADP + D-xylulose 5-phosphate + H+ in the cytoplasm. xylulokinase (EC 2.7.1.17), encoded by YGR194C [Komagataella_pastoris@Seq_2923].

Genes: YOR120W, YHR104W, YCR105W, YJR159W, YGL039W, YJL121C, YKL035W, YGR194C

Subsystem: Pentose and glucuronate interconversions